Phosphonate and phosphate metabolism in an organism or community that the file does not name
Subsystem of GCF_022693575.1 (pascalaldo/bigg_models_data), a genome-scale metabolic model of an organism or community that the file does not name. It holds 3 reactions and 4 genes.
The model file names no subsystems; reactions are grouped by the subsystem or pathway that their identifiers have in BiGG, VMH, KEGG or MetaCyc, so a group may be only a fragment of its pathway.

1. PHHL2
   Phosphonoacetaldehyde + H2O + H+ + Nicotinamide adenine dinucleotide -> Nicotinamide adenine dinucleotide - reduced + Phosphonoacetate  (cytosol)
   Genes: CLOINNGCF_022693575_05625

2. PHHL
   H2O + Phosphonoacetate <-> Acetate + 3 H+ + Phosphate  (cytosol)

3. PHNO
   H2O + Nicotinamide adenine dinucleotide + Phosphonate <-> 3 H+ + Nicotinamide adenine dinucleotide - reduced + Phosphate  (cytosol)
   Genes: CLOINNGCF_022693575_14825 or CLOINNGCF_022693575_14830 or CLOINNGCF_022693575_14840

Genes: CLOINNGCF_022693575_05625, CLOINNGCF_022693575_14825, CLOINNGCF_022693575_14830, CLOINNGCF_022693575_14840